Folate Metabolism in Pseudomonas putida KT2440
Subsystem of m9-EX_T4hcinnm_e:4.04Context_Model (extrevaro/e-merlin), a genome-scale metabolic model of Pseudomonas putida KT2440. It holds 11 reactions and 21 genes.
The model file names no subsystems; reactions are grouped by the subsystem or pathway that their identifiers have in BiGG, VMH, KEGG or MetaCyc, so a group may be only a fragment of its pathway.

1. Glycolaldehyde dehydrogenase (GCALDD), EC 1.2.1.21
   Glycolaldehyde + H2O + NAD+ → Glycolate C2H3O3 + 2 H+ + NADH  (cytosol)
   Genes: PP_0545 or PP_2680

2. 2-amino-4-hydroxy-6-hydroxymethyldihydropteridine diphosphokinase (HPPK)
   2 Amino 4 hydroxy 6 hydroxymethyl 7 8 dihydropteridine C7H9N5O2 + ATP C10H12N5O13P3 → 2 Amino 4 hydroxy 6 hydroxymethyl 7 8 dihydropteridine diphosphate C7H8N5O8P2 + AMP C10H12N5O7P + H+  (cytosol)
   Genes: PP_0393 or PP_4698

3. Dihydropteroate synthase (FOLD3), EC 2.5.1.15
   2 Amino 4 hydroxy 6 hydroxymethyl 7 8 dihydropteridine diphosphate C7H8N5O8P2 + 4-Aminobenzoate → Dihydropteroate + Diphosphate  (cytosol)
   Genes: PP_4717

4. 5 formethyltetrahydrofolate cyclo ligase (FTHFCL), EC 6.3.3.2
   5-Formyltetrahydrofolate + ATP C10H12N5O13P3 → ADP C10H12N5O10P2 + 5,10-Methenyltetrahydrofolate + Phosphate  (cytosol)
   Genes: PP_5203

5. Methenyltetrahydrofolate cyclohydrolase (MTHFC), EC 1.5.1.15, 3.5.4.9
   H2O + 5,10-Methenyltetrahydrofolate ⇌ 10-Formyltetrahydrofolate + H+  (cytosol)
   Genes: PP_1945 or PP_2265

6. Formyltetrahydrofolate deformylase (FTHFD), EC 3.5.1.10
   10-Formyltetrahydrofolate + H2O → Formate + H+ + 5,6,7,8-Tetrahydrofolate  (cytosol)
   Genes: PP_0327 or PP_1367 or PP_1943

7. Glycine Cleavage System (GLYCL), EC 1.4.4.2, 1.8.1.4, 2.1.2.10
   Glycine + NAD+ + 5,6,7,8-Tetrahydrofolate → CO2 + 5,10-Methylenetetrahydrofolate + NADH + Ammonium  (cytosol)
   Genes: (PP_0986 and PP_0988 and PP_0989 and PP_4187) or (PP_4187 and PP_5192 and PP_5193 and PP_5194)

8. Methylenetetrahydrofolate dehydrogenase (NADP) (MTHFD), EC 1.5.1.5
   5,10-Methylenetetrahydrofolate + NADP+ ⇌ 5,10-Methenyltetrahydrofolate + NADPH  (cytosol)
   Genes: PP_1945 or PP_2265

9. Tetrahydrofolate aminomethyltransferase (THFAT), EC 2.1.2.10
   H2O + 5,10-Methenyltetrahydrofolate → 5-Formyltetrahydrofolate + H+  (cytosol)
   Genes: PP_0322 or PP_0671

10. Aminomethyltransferase (FOMETRi), EC 2.1.2.10
   5-Formyltetrahydrofolate + H+ → H2O + 5,10-Methenyltetrahydrofolate  (cytosol)
   Genes: PP_0986 or PP_5194

11. 5,10-methylenetetrahydrofolate reductase (NADH) (MTHFR2), EC 1.5.1.20
   2 H+ + 5,10-Methylenetetrahydrofolate + NADH → 5-Methyltetrahydrofolate + NAD+  (cytosol)
   Genes: PP_4977